Cardiolipin Biosynthesis CL(11:0/11:0/i-14:0/i-20:0) (SMP0257250)

Organism: Mus musculus
Category: Metabolite Pathway / Metabolic

Summary
Cardiolipin (CL) is an important component of the inner mitochondrial membrane where it constitutes about 20% of the total lipid composition. It is essential for the optimal function of numerous enzymes that are involved in mitochondrial energy metabolism (Wikipedia). Cardiolipin biosynthesis occurs mainly in the mitochondria, but there also exists an alternative synthesis route for CDP-diacylglycerol that takes place in the endoplasmic reticulum. This second route may supplement this pathway. All membrane-localized enzymes are coloured dark green in the image. First, dihydroxyacetone phosphate (or glycerone phosphate) from glycolysis is used by the cytosolic enzyme glycerol-3-phosphate dehydrogenase [NAD(+)] to synthesize sn-glycerol 3-phosphate. Second, the mitochondrial outer membrane enzyme glycerol-3-phosphate acyltransferase esterifies an acyl-group to the sn-1 position of sn-glycerol 3-phosphate to form 1-acyl-sn-glycerol 3-phosphate (lysophosphatidic acid or LPA). Third, the enzyme 1-acyl-sn-glycerol-3-phosphate acyltransferase converts LPA into phosphatidic acid (PA or 1,2-diacyl-sn-glycerol 3-phosphate) by esterifying an acyl-group to the sn-2 position of the glycerol backbone. PA is then transferred to the inner mitochondrial membrane to continue cardiolipin synthesis. Fourth, magnesium-dependent phosphatidate cytidylyltransferase catalyzes the conversion of PA into CDP-diacylglycerol. Fifth, CDP-diacylglycerol--glycerol-3-phosphate 3-phosphatidyltransferase synthesizes phosphatidylglycerophosphate (PGP). Sixth, phosphatidylglycerophosphatase and protein-tyrosine phosphatase dephosphorylates PGP to form phosphatidylglycerol (PG). Last, cardiolipin synthase catalyzes the synthesis of cardiolipin by transferring a phosphatidyl group from a second CDP-diacylglycerol to PG. It requires a divalent metal cation cofactor.

References
PMID 3027100, PMID 3755721, PMID 3015943, PMID 1721057, PMID 16682971, PMID 16141072